Path2Models BMID000000142023: Carbon fixation in photosynthetic organisms
Organism: Lactobacillus rhamnosus (strain ATCC 53103 / GG)
20 reactions and 39 genes.
The model assigns no subsystems; reactions are grouped by the KEGG pathway of their KEGG reaction, so a group may be only a fragment of its pathway. Arrows are two-way because the pipeline did not curate directions.

- D-fructofuranose 1,6-bisphosphate(4-) <-> D-glyceraldehyde 3-phosphate + glycerone phosphate in the intracellular. D-fructose-1,6-bisphosphate D-glyceraldehyde-3-phosphate-lyase (glycerone-phosphate-forming) (EC 4.1.2.13), encoded by LGG_00193 or LGG_00413 or LGG_00414 or LGG_00524 or MetaCyc_GCGS_265_MONOMER or MetaCyc_GCGS_402_MONOMER or MetaCyc_GCGS_403_MONOMER or MetaCyc_GCGS_510_MONOMER or MetaCyc_GCGS_2645_MONOMER or MetaCyc_GCGS_2715_MONOMER or MetaCyc_GCGS_2720_MONOMER.
- H(+) + NADH(2-) + 3-phosphonato-D-glyceroyl phosphate(4-) <-> D-glyceraldehyde 3-phosphate + NAD(+) + phosphate in the intracellular. D-glyceraldehyde-3-phosphate:NAD+ oxidoreductase (phosphorylating) (EC 1.2.1.12, 1.2.1.13, 1.2.1.59), encoded by LGG_00933.
- glycerone phosphate <-> D-glyceraldehyde 3-phosphate in the intracellular. D-glyceraldehyde-3-phosphate aldose-ketose-isomerase (EC 5.3.1.1), encoded by LGG_00935 or MetaCyc_GCGS_932_MONOMER.
- sedoheptulose 7-phosphate(2-) + D-glyceraldehyde 3-phosphate <-> D-xylulose 5-phosphate(2-) + D-ribose 5-phosphate in the intracellular. Sedoheptulose-7-phosphate:D-glyceraldehyde-3-phosphate glycolaldehyde transferase (EC 2.2.1.1), encoded by LGG_00405 or LGG_00406 or MetaCyc_GCGS_394_MONOMER or MetaCyc_GCGS_395_MONOMER.
- D-ribulose 5-phosphate(2-) <-> D-ribose 5-phosphate in the intracellular. D-ribose-5-phosphate aldose-ketose-isomerase (EC 5.3.1.20, 5.3.1.6), encoded by LGG_02699 or MetaCyc_GCGS_2662_MONOMER.
- D-xylulose 5-phosphate(2-) <-> D-ribulose 5-phosphate(2-) in the intracellular. D-Ribulose-5-phosphate 3-epimerase (EC 5.1.3.1), encoded by LGG_01665 or MetaCyc_GCGS_1645_MONOMER.
- D-xylulose 5-phosphate(2-) + D-erythrose 4-phosphate(2-) <-> D-glyceraldehyde 3-phosphate + beta-D-fructofuranose 6-phosphate(2-) in the intracellular. D-Fructose 6-phosphate:D-glyceraldehyde-3-phosphate glycolaldehyde transferase (EC 2.2.1.1), encoded by LGG_00405 or LGG_00406 or MetaCyc_GCGS_394_MONOMER or MetaCyc_GCGS_395_MONOMER.
- H2O + acetyl phosphate(2-) + D-glyceraldehyde 3-phosphate <-> D-xylulose 5-phosphate(2-) + phosphate in the intracellular. D-Xylulose 5-phosphate D-glyceraldehyde-3-phosphate-lyase (adding phosphate; acetyl-phosphate-forming) (EC 4.1.2.22, 4.1.2.9), encoded by LGG_00200 or MetaCyc_GCGS_200_MONOMER.
- H(+) + 3-phosphonato-D-glyceroyl phosphate(4-) + NADPH <-> NADP(+) + D-glyceraldehyde 3-phosphate + phosphate in the intracellular. D-glyceraldehyde-3-phosphate:NADP+ oxidoreductase (phosphorylating) (EC 1.2.1.13, 1.2.1.59), encoded by LGG_00933 or MetaCyc_GCGS_930_MONOMER.
- H(+) + oxaloacetate + NADPH <-> NADP(+) + (S)-malate in the intracellular. (S)-malate:NADP+ oxidoreductase (EC 1.1.1.299, 1.1.1.82), encoded by MetaCyc_GCGS_1313_MONOMER.
- NAD(+) + (S)-malate <-> NADH(2-) + CO(2) + pyruvate in the intracellular. (S)-malate:NAD+ oxidoreductase (decarboxylating) (EC 1.1.1.38, 1.1.1.39, 1.1.1.40, 4.1.1.3), encoded by LGG_00726 or LGG_02875 or MetaCyc_GCGS_1313_MONOMER.
- CO(2) + ADP + phosphoenolpyruvate <-> ATP + oxaloacetate in the intracellular. ATP:oxaloacetate carboxy-lyase (transphosphorylating;phosphoenolpyruvate-forming) (EC 4.1.1.49), encoded by LGG_01876 or MetaCyc_GCGS_1855_MONOMER.
- H(+) + oxaloacetate + phosphate <-> CO(2) + H2O + phosphoenolpyruvate in the intracellular. phosphate:oxaloacetate carboxy-lyase (adding phosphate;phosphoenolpyruvate-forming) (EC 4.1.1.31), encoded by LGG_01876.
- CO(2) + pyruvate + NADPH <-> NADP(+) + (S)-malate in the intracellular. (S)-Malate:NADP+ oxidoreductase(oxaloacetate-decarboxylating) (EC 1.1.1.38, 1.1.1.39, 1.1.1.40, 4.1.1.3), encoded by MetaCyc_GCGS_1313_MONOMER.
- H(+) + NADH(2-) + oxaloacetate <-> NAD(+) + (S)-malate in the intracellular. (S)-malate:NAD+ oxidoreductase (EC 1.1.1.299, 1.1.1.37, 1.1.1.38), no gene assigned.
- pyruvate + ATP + phosphate <-> H(+) + diphosphate(3-) + AMP + phosphoenolpyruvate in the intracellular. ATP:pyruvate,phosphate phosphotransferase (EC 2.7.9.1), encoded by LGG_02351 or MetaCyc_GCGS_2317_MONOMER.
- oxaloacetate + L-glutamate <-> 2-oxoglutarate + L-aspartate(1-) in the intracellular. L-Aspartate:2-oxoglutarate aminotransferase (EC 2.6.1.1), encoded by MetaCyc_GCGS_1475_MONOMER.
- H2O + D-fructofuranose 1,6-bisphosphate(4-) <-> beta-D-fructofuranose 6-phosphate(2-) + phosphate in the intracellular. D-Fructose-1,6-bisphosphate 1-phosphohydrolase (EC 3.1.3.11), encoded by LGG_02032 or LGG_01374 or MetaCyc_GCGS_1315_MONOMER or MetaCyc_GCGS_2008_MONOMER.
- D-erythrose 4-phosphate(2-) + glycerone phosphate <-> sedoheptulose 1,7-bisphosphate(4-) in the intracellular. Sedoheptulose 1,7-bisphosphate D-glyceraldehyde-3-phosphate-lyase (EC 4.1.2.-, 4.1.2.13), encoded by LGG_00193 or LGG_00413 or LGG_00414 or LGG_00524.
- 3-phosphonato-D-glyceroyl phosphate(4-) + ADP <-> 3-phospho-D-glycerate + ATP in the intracellular. ATP:3-phospho-D-glycerate 1-phosphotransferase (EC 2.7.2.3), encoded by LGG_00934 or MetaCyc_GCGS_931_MONOMER.

Genes: LGG_00193, LGG_00413, LGG_00414, LGG_00524, MetaCyc_GCGS_265_MONOMER, MetaCyc_GCGS_402_MONOMER, MetaCyc_GCGS_403_MONOMER, MetaCyc_GCGS_510_MONOMER, MetaCyc_GCGS_2645_MONOMER, MetaCyc_GCGS_2715_MONOMER, MetaCyc_GCGS_2720_MONOMER, LGG_00933, LGG_00935, MetaCyc_GCGS_932_MONOMER, LGG_02032, LGG_01374, MetaCyc_GCGS_1315_MONOMER, MetaCyc_GCGS_2008_MONOMER, LGG_00934, MetaCyc_GCGS_931_MONOMER, LGG_01876, MetaCyc_GCGS_1855_MONOMER, LGG_00405, LGG_00406, MetaCyc_GCGS_394_MONOMER, MetaCyc_GCGS_395_MONOMER, LGG_02699, MetaCyc_GCGS_2662_MONOMER, LGG_01665, MetaCyc_GCGS_1645_MONOMER, LGG_00200, MetaCyc_GCGS_200_MONOMER, LGG_02351, MetaCyc_GCGS_2317_MONOMER, LGG_00726, LGG_02875, MetaCyc_GCGS_1313_MONOMER, MetaCyc_GCGS_930_MONOMER, MetaCyc_GCGS_1475_MONOMER